One subsystem of 176279.9 (emmamglass/PATHGENN), a genome-scale metabolic model of Staphylococcus epidermidis RP62A: 3 reactions and 3 genes.
The model file names no subsystems; reactions are grouped by the subsystem or pathway that their identifiers have in BiGG, VMH, KEGG or MetaCyc, so a group may be only a fragment of its pathway.
Identifiers like ser:SERP0760 are KEGG genes, often of other species, which seem to stand in for this genome's matching genes.

reaction | equation | compartment | EC | gene rule | PMID
4-Methylcatechol:oxygen 2,3-oxidoreductase(decyclizing) | 4-Methylcatechol + O2 -> 2-Hydroxy-5-methyl-cis,cis-muconic semialdehyde + H+ | cytosol | 1.13.11.2 | ser:SERP0760 or ser:SERP2083 | -
3-Methylcatechol:oxygen 2,3-oxidoreductase(decyclizing) | 3-Methylcatechol + O2 -> 2-Hydroxy-6-oxo-hept-2,4-dienoate + H+ | cytosol | 1.13.11.2 | ser:SERP0760 or ser:SERP2083 | -
2-Hydroxy-5-Methyl-Cis,Cis-Muconate 2-Oxo-5-Methyl-Cis-Muconate Isomerase | 2-Hydroxy-5-methyl-cis,cis-muconate <-> 2-Oxo-5-methyl-cis-muconate | cytosol | 5.3.2.- | ser:SERP0934 | -

Subsystem: Xylene degradation